Oxidative Phosphorylation in Beduini massiliensis GM1
Subsystem of EMBL GEMs Beduini massiliensis GM1, a genome-scale metabolic model of Beduini massiliensis GM1. It holds 4 reactions and 5 genes.
The model file names no subsystems; reactions are grouped by the subsystem or pathway that their identifiers have in BiGG, VMH, KEGG or MetaCyc, so a group may be only a fragment of its pathway.

- ATP [cytosol] + H2O [cytosol] + Calcium [extracellular space] => ADP [cytosol] + Calcium [cytosol] + H+ [cytosol] + Phosphate [cytosol]. Calcium transport via ABC system (EC 3.6.3.8), encoded by WP_041140396.1.
- 4 H+ [cytosol] + 0.5 O2 [cytosol] + Ubiquinol-8 [cytosol] => H2O [cytosol] + Ubiquinone-8 [cytosol] + 4 H+ [periplasm]. Cytochrome oxidase bo3 (ubiquinol-8: 4 protons) (periplasm), no gene assigned.
- FADH2 + Ubiquinone-8 => FAD + Ubiquinol-8 in the cytosol. Succinate dehyrdogenase, no gene assigned.
- H+ + NADPH + Oxidized thioredoxin => NADP+ + Reduced thioredoxin in the cytosol. Thioredoxin reductase (NADPH) (EC 1.8.1.9), encoded by WP_041137807.1 or WP_041138279.1 or WP_041138280.1 or WP_041139181.1.

Genes: WP_041140396.1, WP_041137807.1, WP_041138279.1, WP_041138280.1, WP_041139181.1